One subsystem of AGORA 1.03 Pyramidobacter piscolens W5455, a genome-scale metabolic model of Pyramidobacter piscolens W5455: 14 reactions and 10 genes.

1. NAD Kinase, EC 2.7.1.23
   ATP + NAD+ → ADP + H+ + NADP+  (cytosol)
   Genes: g.1034.peg.1446

2. NAD kinase (dTTP), EC 2.7.1.23
   dTTP + NAD+ → dTDP + H+ + NADP+  (cytosol)
   Genes: g.1034.peg.1446

3. NAD Nucleosidase, EC 3.2.2.5, 3.2.2.6, 3.5.1.-
   H2O + NAD+ → ADPribose + H+ + Nicotinamide  (cytosol)

4. nicotinamidase, EC 3.5.1.19
   H2O + Nicotinamide → Nicotinate + Ammonium  (cytosol)
   Genes: g.1034.peg.1843

5. NAPRTase, EC 2.4.2.11
   H+ + Nicotinate + 5-Phospho-alpha-D-ribose 1-diphosphate → Nicotinate D-ribonucleotide + Diphosphate  (cytosol)
   Genes: g.1034.peg.1931

6. Nicotinate-Nucleotide Adenylyltransferase, EC 2.7.7.1, 2.7.7.18
   ATP + H+ + Nicotinate D-ribonucleotide → Deamino-NAD+ + Diphosphate  (cytosol)
   Genes: 352165.3.peg.307

7. NAD synthase (nh3), EC 6.3.1.5, 6.3.5.1
   ATP + Deamino-NAD+ + Ammonium → AMP + H+ + NAD+ + Diphosphate  (cytosol)
   Genes: 352165.3.peg.266

8. NAD Synthase (Glutamine-Hydrolysing), EC 6.3.5.1
   ATP + Deamino-NAD+ + L-glutamine + H2O → AMP + L-glutamate(1-) + H+ + NAD+ + Diphosphate  (cytosol)

9. Nicotinate-nucleotide dimethylbenzimidazole phosphoribosyltransferase, EC 2.4.2.21
   5,6-Dimethylbenzimidazole + Nicotinate D-ribonucleotide → N1-(5-Phospho-alpha-D-ribosyl)-5,6-dimethylbenzimidazole + H+ + Nicotinate  (cytosol)
   Genes: g.1034.peg.1383

10. nucleotide phosphatase, EC 2.4.2.1
   H+ + Nicotinate + alpha-D-Ribose 1-phosphate ⇌ Nicotinate D-ribonucleoside + phosphate  (cytosol)
   Genes: g.1034.peg.2112

11. Nicotinate D-Ribonucleotide Phosphohydrolase, EC 3.1.3.-, 3.1.3.5
   H2O + Nicotinate D-ribonucleotide → Nicotinate D-ribonucleoside + phosphate  (cytosol)
   Genes: g.1034.peg.2318

12. Purine-Nucleoside Phosphorylase, EC 2.4.2, 2.4.2.1
   phosphate + N-Ribosylnicotinamide ⇌ H+ + Nicotinamide + alpha-D-Ribose 1-phosphate  (cytosol)
   Genes: g.1034.peg.2112

13. nicotinamide-nucleotide adenylyltransferase, EC 2.7.7.1, 2.7.7.18
   ATP + H+ + NMN → NAD+ + Diphosphate  (cytosol)
   Genes: g.1034.peg.1860

14. NMN phosphatase
   ADP + H+ + NMN → ATP + N-Ribosylnicotinamide  (cytosol)
   Genes: g.1034.peg.879

Subsystem: NAD metabolism